Path2Models BMID000000142301: Citrate cycle (TCA cycle)
Organism: Treponema pallidum subsp. pallidum str. Mexico A
5 reactions and 5 genes.
The model assigns no subsystems; reactions are grouped by the KEGG pathway of their KEGG reaction, so a group may be only a fragment of its pathway. Arrows are two-way because the pipeline did not curate directions.

reaction | equation | compartment | EC | gene rule | PMID
GTP:oxaloacetate carboxy-lyase (adding GTP;phosphoenolpyruvate-forming) | H(+) + oxaloacetate + GTP <=> CO(2) + GDP(2-) + phosphoenolpyruvate | intracellular | 4.1.1.32 | TPAMA_0122 | -
ITP:oxaloacetate carboxy-lyase (adding ITP; phosphoenolpyruvate-forming) | H(+) + CO(2) + phosphoenolpyruvate + IDP <=> ITP(3-) + oxaloacetate | intracellular | 4.1.1.32, 4.1.1.49 | TPAMA_0122 | -
ATP:oxaloacetate carboxy-lyase (transphosphorylating;phosphoenolpyruvate-forming) | CO(2) + ADP + phosphoenolpyruvate <=> ATP + oxaloacetate | intracellular | 4.1.1.49 | TPAMA_0122 | -
Pyruvate:carbon-dioxide ligase (ADP-forming) | pyruvate + ATP + bicarbonate <=> H(+) + oxaloacetate + ADP + phosphate | intracellular | 6.4.1.1 | TPAMA_0055 or TPAMA_0056 or TPAMA_0057 | -
pyruvate:ferredoxin 2-oxidoreductase (CoA-acetylating) | H(+) + CO(2) + reduced ferredoxin + acetyl-CoA(4-) <=> CoA + oxidized ferredoxin + pyruvate | intracellular | 1.2.7.-, 1.2.7.1 | TPAMA_0939 | -